Pathway: Base excision repair - Borreliella afzelii HLJ01
KEGG pathway bafh03410
Organism: Borreliella afzelii HLJ01 (Prokaryotes > Bacteria > Spirochaetota > Borreliella)
Derived from the reference map by orthology, which does not show that the pathway is active here.
Class: Genetic Information Processing > Replication and repair

[Genes]
  nth (BafHLJ01_0819): endonuclease III [K10773; EC 3.2.2.-, 4.2.99.18]
  ung (BafHLJ01_0055): uracil-DNA glycosylase [K03648; EC 3.2.2.27]
  mag (BafHLJ01_0462): 3-methyladenine DNA glycosylase [K03652; EC 3.2.2.21]
  BafHLJ01_0014: hypothetical protein [K21929; EC 3.2.2.27]
  exoA (BafHLJ01_0579): exodeoxyribonuclease III [K01142; EC 3.1.11.2]
  polA (BafHLJ01_0597): DNA polymerase I [K02335; EC 2.7.7.7]
  recJ (BafHLJ01_0276): single-stranded-DNA-specific exonuclease [K07462; EC 3.1.-.-]
  lig (BafHLJ01_0602): DNA ligase [K01972; EC 6.5.1.2]
